# Cardiolipin Biosynthesis CL(16:1(9Z)/18:2(9Z,12Z)/18:4(6Z,9Z,12Z,15Z)/18:2(9Z,12Z)) (SMP0284625)

Organism: Mus musculus
Category: Metabolite Pathway / Metabolic

## Summary
Cardiolipin (CL) is an important component of the inner mitochondrial membrane where it constitutes about 20% of the total lipid composition. It is essential for the optimal function of numerous enzymes that are involved in mitochondrial energy metabolism (Wikipedia). Cardiolipin biosynthesis occurs mainly in the mitochondria, but there also exists an alternative synthesis route for CDP-diacylglycerol that takes place in the endoplasmic reticulum. This second route may supplement this pathway. All membrane-localized enzymes are coloured dark green in the image. First, dihydroxyacetone phosphate (or glycerone phosphate) from glycolysis is used by the cytosolic enzyme glycerol-3-phosphate dehydrogenase [NAD(+)] to synthesize sn-glycerol 3-phosphate. Second, the mitochondrial outer membrane enzyme glycerol-3-phosphate acyltransferase esterifies an acyl-group to the sn-1 position of sn-glycerol 3-phosphate to form 1-acyl-sn-glycerol 3-phosphate (lysophosphatidic acid or LPA). Third, the enzyme 1-acyl-sn-glycerol-3-phosphate acyltransferase converts LPA into phosphatidic acid (PA or 1,2-diacyl-sn-glycerol 3-phosphate) by esterifying an acyl-group to the sn-2 position of the glycerol backbone. PA is then transferred to the inner mitochondrial membrane to continue cardiolipin synthesis. Fourth, magnesium-dependent phosphatidate cytidylyltransferase catalyzes the conversion of PA into CDP-diacylglycerol. Fifth, CDP-diacylglycerol--glycerol-3-phosphate 3-phosphatidyltransferase synthesizes phosphatidylglycerophosphate (PGP). Sixth, phosphatidylglycerophosphatase and protein-tyrosine phosphatase dephosphorylates PGP to form phosphatidylglycerol (PG). Last, cardiolipin synthase catalyzes the synthesis of cardiolipin by transferring a phosphatidyl group from a second CDP-diacylglycerol to PG. It requires a divalent metal cation cofactor.

## Reactions among these elements
1. Dihydroxyacetone phosphate + NADH => Glycerol 3-phosphate + NAD; catalysed by Glycerol-3-phosphate dehydrogenase [NAD(+)], cytoplasmic (Gpd1)
2. LysoPA(16:1(9Z)/0:0) + Linoleoyl-CoA => PA(16:1(9Z)/18:2(9Z,12Z)) + Coenzyme A; catalysed by 1-Acyl-sn-glycerol-3-phosphate acyltransferase epsilon (Agpat5)
3. Cytidine triphosphate + PA(16:1(9Z)/18:2(9Z,12Z)) => Pyrophosphate + CDP-DG(16:1(9Z)/18:2(9Z,12Z)); catalysed by Phosphatidate cytidylyltransferase 2 (Cds2)
4. CDP-DG(16:1(9Z)/18:2(9Z,12Z)) + Glycerol 3-phosphate => PGP(16:1(9Z)/18:2(9Z,12Z)) + Cytidine monophosphate; catalysed by CDP-diacylglycerol--glycerol-3-phosphate 3-phosphatidyltransferase, mitochondrial (Pgs1)

## Proteins
Glycerol-3-phosphate dehydrogenase [NAD(+)], cytoplasmic (Gpd1, P13707); Glycerol-3-phosphate dehydrogenase [NAD(+)], cytoplasmic (Gpd1, Q5DTS5); 1-Acyl-sn-glycerol-3-phosphate acyltransferase epsilon (Agpat5, Q9D1E8); 1-acyl-sn-glycerol-3-phosphate acyltransferase epsilon (Agpat5, Q8CGN6); Phosphatidate cytidylyltransferase 2 (Cds2, Q99L43); Phosphatidate cytidylyltransferase 2 (Cds2, Q6NSU1); CDP-diacylglycerol--glycerol-3-phosphate 3-phosphatidyltransferase, mitochondrial (Pgs1, Q8BHF7); CDP-diacylglycerol--glycerol-3-phosphate 3-phosphatidyltransferase, mitochondrial (Pgs1, Q8R4R7); Phosphatidylglycerophosphatase and protein-tyrosine phosphatase 1 (Ptpmt1, Q66GT5); Phosphatidylglycerophosphatase and protein-tyrosine phosphatase 1 (Ptpmt1, Q9D622); Glycerol-3-phosphate acyltransferase; Cardiolipin synthase

## Genes in the diagram
Gpam, Crls1

## Metabolites
CDP-DG(16:1(9Z)/18:2(9Z,12Z)); Coenzyme A; Cytidine monophosphate; Cytidine triphosphate; Dihydroxyacetone phosphate; Glycerol 3-phosphate; Hydrogen Ion; Linoleoyl-CoA; LysoPA(16:1(9Z)/0:0); NAD; NADH; PA(16:1(9Z)/18:2(9Z,12Z)); PG(16:0/16:0); PGP(16:1(9Z)/18:2(9Z,12Z)); Phosphate; Pyrophosphate; Water

## References
PMID 3027100, PMID 3755721, PMID 3015943, PMID 1721057, PMID 16682971, PMID 16141072